Butanoate metabolism - Bifidobacterium animalis subsp. lactis DSM 10140
KEGG pathway blt00650
Organism: Bifidobacterium animalis subsp. lactis DSM 10140 (Prokaryotes > Bacteria > Actinomycetota > Bifidobacterium)
Genes are placed on KEGG's reference pathway by orthology. The organism may not use every step.
Class: Metabolism > Carbohydrate metabolism

Reactions
Succinate <=> Fumarate. Quinone + Succinate <=> Hydroquinone + Fumarate (R02164, EC 1.3.5.1). Catalysed by succinate dehydrogenase flavoprotein subunit: Balat_1068; succinate dehydrogenase iron-sulfur subunit: Balat_1069.
Pyruvate => Acetyl-CoA. Acetyl-CoA + Formate <=> CoA + Pyruvate (R00212, EC 2.3.1.54). Catalysed by formate C-acetyltransferase: Balat_1083.
Pyruvate => (S)-2-Acetolactate. (S)-2-Acetolactate + CO2 <=> 2 Pyruvate (R00226, EC 2.2.1.6). Catalysed by acetolactate synthase I/II/III large subunit: Balat_0276; acetolactate synthase I/III small subunit: ilvH (Balat_0275).
(R)-Acetoin <=> (R,R)-Butane-2,3-diol. (R,R)-Butane-2,3-diol + NAD+ <=> (R)-Acetoin + NADH + H+ (R02946, EC 1.1.1.4). Catalysed by meso-butanediol dehydrogenase / (S,S)-butanediol dehydrogenase / diacetyl reductase: Balat_0727.
Diacetyl => (R)-Acetoin. (R)-Acetoin + NAD+ <=> Diacetyl + NADH + H+ (R02855, EC 1.1.1.303). Catalysed by meso-butanediol dehydrogenase / (S,S)-butanediol dehydrogenase / diacetyl reductase: Balat_0727.
Diacetyl => (S)-Acetoin. Diacetyl + NADH + H+ <=> (S)-Acetoin + NAD+ (R09078, EC 1.1.1.304). Catalysed by meso-butanediol dehydrogenase / (S,S)-butanediol dehydrogenase / diacetyl reductase: Balat_0727.
(S)-Acetoin <=> (S,S)-Butane-2,3-diol. (S,S)-Butane-2,3-diol + NAD+ <=> (S)-Acetoin + NADH + H+ (R03707, EC 1.1.1.76). Catalysed by meso-butanediol dehydrogenase / (S,S)-butanediol dehydrogenase / diacetyl reductase: Balat_0727.
Butanal => Butanoyl-CoA. Butanal + CoA + NAD+ <=> Butanoyl-CoA + NADH + H+ (R01172, EC 1.2.1.10). Catalysed by acetaldehyde dehydrogenase / alcohol dehydrogenase: Balat_0378.
meso-2,3-Butanediol <=> (R)-Acetoin. meso-2,3-Butanediol + NAD+ <=> (R)-Acetoin + NADH + H+ (R10505, EC 1.1.1.-). Catalysed by meso-butanediol dehydrogenase / (S,S)-butanediol dehydrogenase / diacetyl reductase: Balat_0727.
